136 (SBRG/bigg_models): Transport, Inner Membrane (part 2 of 2)
Organism: an organism or community that the file does not name
328 reactions and 229 genes.

170. Inosine transport in via proton symport (periplasm) (INSt2pp)
   H+ [periplasm] + Inosine [periplasm] → Inosine [cytosol] + H+ [cytosol]
   Genes: ECIAI39_3388

171. INSt2rpp
   H+ [periplasm] + Inosine [periplasm] ⇌ Inosine [cytosol] + H+ [cytosol]
   Genes: ECIAI39_2548

172. Isethionate transport via ABC system (periplasm) (ISETACabcpp)
   Isethionic acid [periplasm] + ATP [cytosol] + H2O [cytosol] → ADP [cytosol] + Isethionic acid [cytosol] + Phosphate [cytosol] + H+ [cytosol]
   Genes: ECIAI39_2211 and ECIAI39_2214 and ECIAI39_2213

173. KDO(2)-lipid IV A transport via ABC system (periplasm) (K2L4Aabcpp)
   ATP [cytosol] + KDO(2)-lipid IV(A) [cytosol] + H2O [cytosol] → ADP [cytosol] + H+ [cytosol] + Phosphate [cytosol] + KDO(2)-lipid IV(A) [periplasm]
   Genes: ECIAI39_2233

174. L-LACt2rpp
   H+ [periplasm] + L-Lactate [periplasm] ⇌ H+ [cytosol] + L-Lactate [cytosol]
   Genes: ECIAI39_3462

175. L-alanyl-D-glutamate transport in via proton symport (periplasm) (LALADGLUtpp)
   H+ [periplasm] + L-alanine-D-glutamate [periplasm] → L-alanine-D-glutamate [cytosol] + H+ [cytosol]
   Genes: ECIAI39_1421 or ECIAI39_3986 or ECIAI39_4558 or ECIAI39_0661

176. L-alanyl-L-glutamate transport in via proton symport (periplasm) (LALALGLUtpp)
   H+ [periplasm] + L-alanine-L-glutamate [periplasm] → H+ [cytosol] + L-alanine-L-glutamate [cytosol]
   Genes: ECIAI39_1421 or ECIAI39_3986 or ECIAI39_4558 or ECIAI39_0661

177. L-leucine transport via ABC system (periplasm) (LEUabcpp)
   L-Leucine [periplasm] + H2O [cytosol] + ATP [cytosol] → ADP [cytosol] + L-Leucine [cytosol] + Phosphate [cytosol] + H+ [cytosol]
   Genes: (ECIAI39_3935 and ECIAI39_3936 and ECIAI39_3938 and ECIAI39_3941 and ECIAI39_3937) or (ECIAI39_3935 and ECIAI39_3936 and ECIAI39_3938 and ECIAI39_3939 and ECIAI39_3937)

178. L-leucine reversible transport via proton symport (periplasm) (LEUt2rpp)
   H+ [periplasm] + L-Leucine [periplasm] ⇌ L-Leucine [cytosol] + H+ [cytosol]
   Genes: ECIAI39_0281

179. Lipoate transport via proton symport (periplasm) (LIPOt2pp)
   H+ [periplasm] + Lipoate [periplasm] → H+ [cytosol] + Lipoate [cytosol]

180. L-Lyxose transport via proton symport (periplasm) (LYXt2pp)
   H+ [periplasm] + L-Lyxose [periplasm] → L-Lyxose [cytosol] + H+ [cytosol]
   Genes: ECIAI39_3088

181. D-Malate transport via proton symport (2 H) (periplasm) (MALDt2_2pp)
   D-Malate [periplasm] + 2 H+ [periplasm] → D-Malate [cytosol] + 2 H+ [cytosol]
   Genes: ECIAI39_4031

182. Maltohexaose transport via ABC system (periplasm) (MALTHXabcpp)
   ATP [cytosol] + H2O [cytosol] + Maltohexaose [periplasm] → ADP [cytosol] + Phosphate [cytosol] + Maltohexaose [cytosol] + H+ [cytosol]
   Genes: ECIAI39_4455 and ECIAI39_4454 and ECIAI39_4453 and ECIAI39_4456

183. Maltopentaose transport via ABC system (periplasm) (MALTPTabcpp)
   ATP [cytosol] + H2O [cytosol] + Maltopentaose [periplasm] → ADP [cytosol] + H+ [cytosol] + Maltopentaose [cytosol] + Phosphate [cytosol]
   Genes: ECIAI39_4455 and ECIAI39_4454 and ECIAI39_4453 and ECIAI39_4456

184. Maltotriose transport via ABC system (periplasm) (MALTTRabcpp), EC 3.6.3
   ATP [cytosol] + Maltotriose [periplasm] + H2O [cytosol] → ADP [cytosol] + Maltotriose [cytosol] + Phosphate [cytosol] + H+ [cytosol]
   Genes: ECIAI39_4455 and ECIAI39_4454 and ECIAI39_4453 and ECIAI39_4456

185. Maltotetraose transport via ABC system (periplasm) (MALTTTRabcpp), EC 3.6.3
   ATP [cytosol] + H2O [cytosol] + Maltotetraose [periplasm] → ADP [cytosol] + Maltotetraose [cytosol] + Phosphate [cytosol] + H+ [cytosol]
   Genes: ECIAI39_4455 and ECIAI39_4454 and ECIAI39_4453 and ECIAI39_4456

186. Maltose transport via ABC system (periplasm) (MALTabcpp), EC 3.6.3.19
   ATP [cytosol] + Maltose [periplasm] + H2O [cytosol] → ADP [cytosol] + Maltose [cytosol] + H+ [cytosol] + Phosphate [cytosol]
   Genes: ECIAI39_4455 and ECIAI39_4454 and ECIAI39_4453 and ECIAI39_4456

187. Maltose transport via PEP:Pyr PTS (periplasm) (MALTptspp)
   Maltose [periplasm] + Phosphoenolpyruvate [cytosol] → Pyruvate [cytosol] + Maltose 6'-phosphate [cytosol]
   Genes: ECIAI39_2563 and ECIAI39_1436 and ECIAI39_2561 and ECIAI39_2562

188. Mannose-6-phosphate transport via phosphate antiport (periplasm) (MAN6Pt6_2pp)
   2 Phosphate [cytosol] + D-Mannose 6-phosphate [periplasm] → D-Mannose 6-phosphate [cytosol] + 2 Phosphate [periplasm]
   Genes: ECIAI39_4266

189. D-mannose transport via PEP:Pyr PTS (periplasm) (MANptspp)
   Phosphoenolpyruvate [cytosol] + D-Mannose [periplasm] → D-Mannose 6-phosphate [cytosol] + Pyruvate [cytosol]
   Genes: ECIAI39_1235 and ECIAI39_1234 and ECIAI39_1233 and ECIAI39_2561 and ECIAI39_2562

190. Methanol reversible transport via diffusion (periplasm) (MEOHtrpp)
   Methanol [periplasm] ⇌ Methanol [cytosol]
   Genes: none (spontaneous)

191. D-methionine transport via ABC system (periplasm) (METDabcpp)
   ATP [cytosol] + H2O [cytosol] + D-Methionine [periplasm] → ADP [cytosol] + H+ [cytosol] + D-Methionine [cytosol] + Phosphate [cytosol]
   Genes: ECIAI39_0445 and ECIAI39_0444 and ECIAI39_0446

192. L-methionine S-oxide transport via ABC system (periplasm) (METSOX1abcpp)
   ATP [cytosol] + H2O [cytosol] + L-Methionine Sulfoxide [periplasm] → ADP [cytosol] + Phosphate [cytosol] + H+ [cytosol] + L-Methionine Sulfoxide [cytosol]

193. L-methionine R-oxide transport via ABC system (periplasm) (METSOX2abcpp)
   ATP [cytosol] + L-methionine-R-sulfoxide [periplasm] + H2O [cytosol] → ADP [cytosol] + Phosphate [cytosol] + L-methionine-R-sulfoxide [cytosol] + H+ [cytosol]

194. L-methionine transport via ABC system (periplasm) (METabcpp)
   ATP [cytosol] + H2O [cytosol] + L-Methionine [periplasm] → ADP [cytosol] + L-Methionine [cytosol] + H+ [cytosol] + Phosphate [cytosol]
   Genes: ECIAI39_0445 and ECIAI39_0444 and ECIAI39_0446

195. Mannitol transport via PEP:Pyr PTS (periplasm) (MNLptspp)
   Phosphoenolpyruvate [cytosol] + D-Mannitol [periplasm] → Pyruvate [cytosol] + D-Mannitol 1-phosphate [cytosol]
   Genes: ECIAI39_4114 and ECIAI39_2561 and ECIAI39_2562

196. Manganese (Mn+2) transport in via proton symport (periplasm) (MNt2pp)
   H+ [periplasm] + Mn2+ [periplasm] → H+ [cytosol] + Mn2+ [cytosol]
   Genes: ECIAI39_2538

197. Methanesulfonate transport via ABC system (periplasm) (MSO3abcpp)
   methanesulfonate [periplasm] + H2O [cytosol] + ATP [cytosol] → ADP [cytosol] + H+ [cytosol] + methanesulfonate [cytosol] + Phosphate [cytosol]
   Genes: ECIAI39_2211 and ECIAI39_2214 and ECIAI39_2213

198. Nicotinic acid uptake (periplasm) (NACtpp)
   Nicotinate [periplasm] → Nicotinate [cytosol]

199. NMN permease (periplasm) (NMNPtpp)
   NMN [periplasm] → NMN [cytosol]
   Genes: ECIAI39_0719

200. NMN transport via NMN glycohydrolase (periplasm) (NMNt7pp), EC 3.2.2.14
   H2O [cytosol] + NMN [periplasm] → alpha-D-Ribose 5-phosphate [cytosol] + Nicotinamide [cytosol] + H+ [cytosol]

201. Orotate transport via proton symport (2 H) (periplasm) (OROTt2_2pp)
   Orotate [periplasm] + 2 H+ [periplasm] → Orotate [cytosol] + 2 H+ [cytosol]
   Genes: ECIAI39_4031

202. Phosphatidate transport via ABC system (n-C12:0, periplasm) (PA120abcpp)
   ATP [cytosol] + H2O [cytosol] + 1,2-didodecanoyl-sn-glycerol 3-phosphate [cytosol] → ADP [cytosol] + H+ [cytosol] + Phosphate [cytosol] + 1,2-didodecanoyl-sn-glycerol 3-phosphate [periplasm]
   Genes: ECIAI39_2233

203. Phosphatidate transport via ABC system (n-C14:0, periplasm) (PA140abcpp)
   ATP [cytosol] + H2O [cytosol] + 1,2-ditetradecanoyl-sn-glycerol 3-phosphate [cytosol] → ADP [cytosol] + 1,2-ditetradecanoyl-sn-glycerol 3-phosphate [periplasm] + H+ [cytosol] + Phosphate [cytosol]
   Genes: ECIAI39_2233

204. Phosphatidate transport via ABC system (n-C14:1, periplasm) (PA141abcpp)
   ATP [cytosol] + 1,2-ditetradec-7-enoyl-sn-glycerol 3-phosphate [cytosol] + H2O [cytosol] → ADP [cytosol] + Phosphate [cytosol] + 1,2-ditetradec-7-enoyl-sn-glycerol 3-phosphate [periplasm] + H+ [cytosol]
   Genes: ECIAI39_2233

205. Phosphatidate transport via ABC system (n-C16:0, periplasm) (PA160abcpp)
   ATP [cytosol] + H2O [cytosol] + 1,2-dihexadecanoyl-sn-glycerol 3-phosphate [cytosol] → ADP [cytosol] + H+ [cytosol] + 1,2-dihexadecanoyl-sn-glycerol 3-phosphate [periplasm] + Phosphate [cytosol]
   Genes: ECIAI39_2233

206. Phosphatidate transport via ABC system (n-C16:1, periplasm) (PA161abcpp)
   ATP [cytosol] + 1,2-dihexadec-9-enoyl-sn-glycerol 3-phosphate [cytosol] + H2O [cytosol] → ADP [cytosol] + H+ [cytosol] + Phosphate [cytosol] + 1,2-dihexadec-9-enoyl-sn-glycerol 3-phosphate [periplasm]
   Genes: ECIAI39_2233

207. Phosphatidate transport via ABC system (n-C18:0, periplasm) (PA180abcpp)
   1,2-dioctadecanoyl-sn-glycerol 3-phosphate [cytosol] + H2O [cytosol] + ATP [cytosol] → ADP [cytosol] + H+ [cytosol] + 1,2-dioctadecanoyl-sn-glycerol 3-phosphate [periplasm] + Phosphate [cytosol]
   Genes: ECIAI39_2233

208. Phosphatidate transport via ABC system (n-C18:1, periplasm) (PA181abcpp)
   ATP [cytosol] + H2O [cytosol] + 1,2-dioctadec-11-enoyl-sn-glycerol 3-phosphate [cytosol] → ADP [cytosol] + 1,2-dioctadec-11-enoyl-sn-glycerol 3-phosphate [periplasm] + H+ [cytosol] + Phosphate [cytosol]
   Genes: ECIAI39_2233

209. Phenylacetaldehyde reversible transport via proton symport (periplasm) (PACALDt2rpp)
   Phenylacetaldehyde [periplasm] + H+ [periplasm] ⇌ Phenylacetaldehyde [cytosol] + H+ [cytosol]

210. Phosphatidylethanolamine transport via ABC system (n-C12:0, periplasm) (PE120abcpp)
   ATP [cytosol] + H2O [cytosol] + phosphatidylethanolamine (didodecanoyl, n-C12:0) [cytosol] → ADP [cytosol] + H+ [cytosol] + phosphatidylethanolamine (didodecanoyl, n-C12:0) [periplasm] + Phosphate [cytosol]
   Genes: ECIAI39_2233

211. Phosphatidylethanolamine transport via ABC system (n-C14:0, periplasm) (PE140abcpp)
   phosphatidylethanolamine (ditetradecanoyl, n-C14:0) [cytosol] + H2O [cytosol] + ATP [cytosol] → ADP [cytosol] + phosphatidylethanolamine (ditetradecanoyl, n-C14:0) [periplasm] + Phosphate [cytosol] + H+ [cytosol]
   Genes: ECIAI39_2233

212. Phosphatidylethanolamine transport via ABC system (n-C14:1, periplasm) (PE141abcpp)
   ATP [cytosol] + H2O [cytosol] + phosphatidylethanolamine (ditetradec-7-enoyl, n-C14:1) [cytosol] → ADP [cytosol] + H+ [cytosol] + Phosphate [cytosol] + phosphatidylethanolamine (ditetradec-7-enoyl, n-C14:1) [periplasm]
   Genes: ECIAI39_2233

213. Phosphatidylethanolamine transport via ABC system (n-C16:0, periplasm) (PE160abcpp)
   ATP [cytosol] + phosphatidylethanolamine (dihexadecanoyl, n-C16:0) [cytosol] + H2O [cytosol] → ADP [cytosol] + phosphatidylethanolamine (dihexadecanoyl, n-C16:0) [periplasm] + H+ [cytosol] + Phosphate [cytosol]
   Genes: ECIAI39_2233

214. Phosphatidylethanolamine transport via ABC system (n-C16:1, periplasm) (PE161abcpp)
   ATP [cytosol] + phosphatidylethanolamine (dihexadec-9enoyl, n-C16:1) [cytosol] + H2O [cytosol] → ADP [cytosol] + phosphatidylethanolamine (dihexadec-9enoyl, n-C16:1) [periplasm] + H+ [cytosol] + Phosphate [cytosol]
   Genes: ECIAI39_2233

215. Phosphatidylethanolamine transport via ABC system (n-C18:0, periplasm) (PE180abcpp)
   ATP [cytosol] + phosphatidylethanolamine (dioctadecanoyl, n-C18:0) [cytosol] + H2O [cytosol] → ADP [cytosol] + phosphatidylethanolamine (dioctadecanoyl, n-C18:0) [periplasm] + Phosphate [cytosol] + H+ [cytosol]
   Genes: ECIAI39_2233

216. Phosphatidylethanolamine transport via ABC system (n-C18:1, periplasm) (PE181abcpp)
   ATP [cytosol] + H2O [cytosol] + phosphatidylethanolamine (dioctadec-11-enoyl, n-C18:1) [cytosol] → ADP [cytosol] + phosphatidylethanolamine (dioctadec-11-enoyl, n-C18:1) [periplasm] + H+ [cytosol] + Phosphate [cytosol]
   Genes: ECIAI39_2233

217. Phosphatidylglycerol transport via ABC system (n-C12:0, periplasm) (PG120abcpp)
   ATP [cytosol] + H2O [cytosol] + Phosphatidylglycerol (didodecanoyl, n-C12:0) [cytosol] → ADP [cytosol] + H+ [cytosol] + Phosphatidylglycerol (didodecanoyl, n-C12:0) [periplasm] + Phosphate [cytosol]
   Genes: ECIAI39_2233

218. Phosphatidylglycerol transport via ABC system (n-C14:0, periplasm) (PG140abcpp)
   Phosphatidylglycerol (ditetradecanoyl, n-C14:0) [cytosol] + ATP [cytosol] + H2O [cytosol] → ADP [cytosol] + H+ [cytosol] + Phosphate [cytosol] + Phosphatidylglycerol (ditetradecanoyl, n-C14:0) [periplasm]
   Genes: ECIAI39_2233

219. Phosphatidylglycerol transport via ABC system (n-C14:1, periplasm) (PG141abcpp)
   H2O [cytosol] + ATP [cytosol] + Phosphatidylglycerol (ditetradec-7-enoyl, n-C14:1) [cytosol] → Phosphatidylglycerol (ditetradec-7-enoyl, n-C14:1) [periplasm] + ADP [cytosol] + H+ [cytosol] + Phosphate [cytosol]
   Genes: ECIAI39_2233

220. Phosphatidylglycerol transport via ABC system (n-C16:0, periplasm) (PG160abcpp)
   Phosphatidylglycerol (dihexadecanoyl, n-C16:0) [cytosol] + H2O [cytosol] + ATP [cytosol] → ADP [cytosol] + H+ [cytosol] + Phosphatidylglycerol (dihexadecanoyl, n-C16:0) [periplasm] + Phosphate [cytosol]
   Genes: ECIAI39_2233

221. Phosphatidylglycerol transport via ABC system (n-C16:1, periplasm) (PG161abcpp)
   ATP [cytosol] + H2O [cytosol] + Phosphatidylglycerol (dihexadec-9-enoyl, n-C16:1) [cytosol] → Phosphatidylglycerol (dihexadec-9-enoyl, n-C16:1) [periplasm] + ADP [cytosol] + H+ [cytosol] + Phosphate [cytosol]
   Genes: ECIAI39_2233

222. Phosphatidylglycerol transport via ABC system (n-C18:0, periplasm) (PG180abcpp)
   ATP [cytosol] + H2O [cytosol] + Phosphatidylglycerol (dioctadecanoyl, n-C18:0) [cytosol] → ADP [cytosol] + Phosphatidylglycerol (dioctadecanoyl, n-C18:0) [periplasm] + Phosphate [cytosol] + H+ [cytosol]
   Genes: ECIAI39_2233

223. Phosphatidylglycerol transport via ABC system (n-C18:1, periplasm) (PG181abcpp)
   ATP [cytosol] + H2O [cytosol] + Phosphatidylglycerol (dioctadec-11-enoyl, n-C18:1) [cytosol] → ADP [cytosol] + H+ [cytosol] + Phosphate [cytosol] + Phosphatidylglycerol (dioctadec-11-enoyl, n-C18:1) [periplasm]
   Genes: ECIAI39_2233

224. Phosphatidylglycerophosphate transport via ABC system (n-C12:0, periplasm) (PGP120abcpp)
   ATP [cytosol] + Phosphatidylglycerophosphate (didodecanoyl, n-C12:0) [cytosol] + H2O [cytosol] → ADP [cytosol] + Phosphatidylglycerophosphate (didodecanoyl, n-C12:0) [periplasm] + H+ [cytosol] + Phosphate [cytosol]
   Genes: ECIAI39_2233

225. Phosphatidylglycerophosphate transport via ABC system (n-C14:0, periplasm) (PGP140abcpp)
   Phosphatidylglycerophosphate (ditetradecanoyl, n-C14:0) [cytosol] + H2O [cytosol] + ATP [cytosol] → ADP [cytosol] + H+ [cytosol] + Phosphate [cytosol] + Phosphatidylglycerophosphate (ditetradecanoyl, n-C14:0) [periplasm]
   Genes: ECIAI39_2233

226. Phosphatidylglycerophosphate transport via ABC system (n-C14:1, periplasm) (PGP141abcpp)
   Phosphatidylglycerophosphate (ditetradec-7-enoyl, n-C14:1) [cytosol] + H2O [cytosol] + ATP [cytosol] → ADP [cytosol] + H+ [cytosol] + Phosphate [cytosol] + Phosphatidylglycerophosphate (ditetradec-7-enoyl, n-C14:1) [periplasm]
   Genes: ECIAI39_2233

227. Phosphatidylglycerophosphate transport via ABC system (n-C16:0, periplasm) (PGP160abcpp)
   ATP [cytosol] + Phosphatidylglycerophosphate (dihexadecanoyl, n-C16:0) [cytosol] + H2O [cytosol] → ADP [cytosol] + Phosphatidylglycerophosphate (dihexadecanoyl, n-C16:0) [periplasm] + Phosphate [cytosol] + H+ [cytosol]
   Genes: ECIAI39_2233

228. Phosphatidylglycerophosphate transport via ABC system (n-C16:1, periplasm) (PGP161abcpp)
   ATP [cytosol] + Phosphatidylglycerophosphate (dihexadec-9-enoyl, n-C16:1) [cytosol] + H2O [cytosol] → ADP [cytosol] + H+ [cytosol] + Phosphatidylglycerophosphate (dihexadec-9-enoyl, n-C16:1) [periplasm] + Phosphate [cytosol]
   Genes: ECIAI39_2233

229. Phosphatidylglycerophosphate transport via ABC system (n-C18:0, periplasm) (PGP180abcpp)
   Phosphatidylglycerophosphate (dioctadecanoyl, n-C18:0) [cytosol] + ATP [cytosol] + H2O [cytosol] → ADP [cytosol] + H+ [cytosol] + Phosphate [cytosol] + Phosphatidylglycerophosphate (dioctadecanoyl, n-C18:0) [periplasm]
   Genes: ECIAI39_2233

230. Phosphatidylglycerophosphate transport via ABC system (n-C18:1, periplasm) (PGP181abcpp)
   ATP [cytosol] + Phosphatidylglycerophosphate (dioctadec-11-enoyl, n-C18:1) [cytosol] + H2O [cytosol] → ADP [cytosol] + H+ [cytosol] + Phosphate [cytosol] + Phosphatidylglycerophosphate (dioctadec-11-enoyl, n-C18:1) [periplasm]
   Genes: ECIAI39_2233

231. Quinate transport (periplasm) (QUIN2tpp)
   Quinate [periplasm] ⇌ Quinate [cytosol]

232. Protoheme transport via ABC system (periplasm) (PHEMEabcpp), EC 3.6.3.41
   ATP [cytosol] + H2O [cytosol] + Protoheme [cytosol] → ADP [cytosol] + Protoheme [periplasm] + Phosphate [cytosol] + H+ [cytosol]
   Genes: ECIAI39_2339 and ECIAI39_2338 and ECIAI39_2337 and ECIAI39_2336 and ECIAI39_2335

233. L-phenylalanine reversible transport via proton symport (periplasm) (PHEt2rpp)
   H+ [periplasm] + L-Phenylalanine [periplasm] ⇌ H+ [cytosol] + L-Phenylalanine [cytosol]
   Genes: ECIAI39_1735 or ECIAI39_0112 or ECIAI39_0551

234. Pantothenate sodium symporter (periplasm) (PNTOt4pp)
   Sodium [periplasm] + (R)-Pantothenate [periplasm] → Sodium [cytosol] + (R)-Pantothenate [cytosol]
   Genes: ECIAI39_3758

235. Propanal transport via channel (periplasm) (PPALtpp)
   Propanal [cytosol] ⇌ Propanal [periplasm]

236. Na+/Propionate symporter (periplasm) (PPAt4pp)
   Propionate (n-C3:0) [periplasm] + Sodium [periplasm] → Sodium [cytosol] + Propionate (n-C3:0) [cytosol]
   Genes: ECIAI39_2140

237. 3-phenylpropionate transport via proton symport, reversible (periplasm) (PPPNt2rpp)
   H+ [periplasm] + Phenylpropanoate [periplasm] ⇌ Phenylpropanoate [cytosol] + H+ [cytosol]
   Genes: ECIAI39_2737

238. L-Prolinylglycine (Pro-Gly) transport via ABC system (periplasm) (PROGLYabcpp)
   H2O [cytosol] + L-Prolinylglycine [periplasm] + ATP [cytosol] → ADP [cytosol] + L-Prolinylglycine [cytosol] + Phosphate [cytosol] + H+ [cytosol]
   Genes: ECIAI39_4053 and ECIAI39_4052 and ECIAI39_4051 and ECIAI39_4050 and ECIAI39_4049

239. L-proline transport via ABC system (periplasm) (PROabcpp)
   H2O [cytosol] + ATP [cytosol] + L-Proline [periplasm] → ADP [cytosol] + L-Proline [cytosol] + H+ [cytosol] + Phosphate [cytosol]
   Genes: ECIAI39_2867 and ECIAI39_2868 and ECIAI39_2869

240. L-proline reversible transport via proton symport (periplasm) (PROt2rpp)
   H+ [periplasm] + L-Proline [periplasm] ⇌ H+ [cytosol] + L-Proline [cytosol]
   Genes: ECIAI39_4534

241. Na+/Proline-L symporter (periplasm) (PROt4pp)
   L-Proline [periplasm] + Sodium [periplasm] → Sodium [cytosol] + L-Proline [cytosol]
   Genes: ECIAI39_2140

242. Putrescine transport via ABC system (periplasm) (PTRCabcpp), EC 3.6.3.31
   ATP [cytosol] + H2O [cytosol] + Putrescine [periplasm] → ADP [cytosol] + Putrescine [cytosol] + H+ [cytosol] + Phosphate [cytosol]
   Genes: (ECIAI39_0834 and ECIAI39_0835 and ECIAI39_0836 and ECIAI39_0837) or (ECIAI39_2034 and ECIAI39_2035 and ECIAI39_2036 and ECIAI39_2037)

243. Putrescine/ornithine antiporter (periplasm) (PTRCORNt7pp)
   Ornithine [cytosol] + Putrescine [periplasm] ⇌ Putrescine [cytosol] + Ornithine [periplasm]
   Genes: ECIAI39_0650

244. Arginine/ornithine antiporter (periplasm) (ARGORNt7pp)
   Ornithine [cytosol] + L-Arginine [periplasm] ⇌ L-Arginine [cytosol] + Ornithine [periplasm]
   Genes: ECIAI39_1453

245. Arginine/agmatine antiport (periplasm) (ARGAGMt7pp)
   Agmatine [cytosol] + L-Arginine [periplasm] ⇌ Agmatine [periplasm] + L-Arginine [cytosol]
   Genes: ECIAI39_4539

246. L-arginine transport out via proton antiport (cytoplasm to periplasm) (ARGt3pp)
   H+ [periplasm] + L-Arginine [cytosol] → H+ [cytosol] + L-Arginine [periplasm]
   Genes: ECIAI39_3337

247. L-arginine transport via ABC system (periplasm) (ARGabcpp), EC 3.6.3.21
   ATP [cytosol] + H2O [cytosol] + L-Arginine [periplasm] → ADP [cytosol] + H+ [cytosol] + L-Arginine [cytosol] + Phosphate [cytosol]
   Genes: (ECIAI39_2459 and ECIAI39_2456 and ECIAI39_2455 and ECIAI39_2457) or (ECIAI39_0843 and ECIAI39_0840 and ECIAI39_0841 and ECIAI39_0844 and ECIAI39_0842)

248. Ornithine transport via ABC system (periplasm) (ORNabcpp), EC 3.6.3.21
   Ornithine [periplasm] + H2O [cytosol] + ATP [cytosol] → ADP [cytosol] + Ornithine [cytosol] + Phosphate [cytosol] + H+ [cytosol]
   Genes: ECIAI39_2459 and ECIAI39_2456 and ECIAI39_2455 and ECIAI39_2457

249. Putrescine transport in via proton symport (PTRCt2pp)
   H+ [periplasm] + Putrescine [periplasm] → Putrescine [cytosol] + H+ [cytosol]
   Genes: ECIAI39_1647 or ECIAI39_0650

250. Pyridoxamine import (PYDAMtpp)
   Pyridoxamine [periplasm] → Pyridoxamine [cytosol]

251. Pyridoxine import (PYDXNtpp)
   Pyridoxine [periplasm] → Pyridoxine [cytosol]

252. Pyridoxal import (PYDXtpp)
   Pyridoxal [periplasm] → Pyridoxal [cytosol]

253. D-ribose transport via ABC system (periplasm) (RIBabcpp), EC 3.6.3.17
   ATP [cytosol] + H2O [cytosol] + D-Ribose [periplasm] → ADP [cytosol] + Phosphate [cytosol] + H+ [cytosol] + D-Ribose [cytosol]
   Genes: (ECIAI39_4354 and ECIAI39_4356 and ECIAI39_4355 and ECIAI39_4353) or (ECIAI39_4511 and ECIAI39_4512 and ECIAI39_4510)

254. L-rhamnose transport via proton symport (periplasm) (RMNtpp)
   H+ [periplasm] + L-Rhamnose [periplasm] → H+ [cytosol] + L-Rhamnose [cytosol]
   Genes: ECIAI39_3088

255. D-sorbitol transport via PEP:Pyr PTS (periplasm) (SBTptspp)
   D-Sorbitol [periplasm] + Phosphoenolpyruvate [cytosol] → Pyruvate [cytosol] + D-Sorbitol 6-phosphate [cytosol]
   Genes: ECIAI39_2561 and ECIAI39_2562 and ECIAI39_2888 and ECIAI39_2890 and ECIAI39_2889

256. L-serine reversible transport via proton symport (periplasm) (SERt2rpp)
   L-Serine [periplasm] + H+ [periplasm] ⇌ L-Serine [cytosol] + H+ [cytosol]
   Genes: ECIAI39_3218 or ECIAI39_3617

257. L-serine via sodium symport (periplasm) (SERt4pp)
   L-Serine [periplasm] + Sodium [periplasm] → Sodium [cytosol] + L-Serine [cytosol]
   Genes: ECIAI39_3586

258. Shikimate transport in via proton symport (periplasm) (SKMt2pp)
   H+ [periplasm] + Shikimate [periplasm] → H+ [cytosol] + Shikimate [cytosol]
   Genes: ECIAI39_1064

259. Sucrose transport via PEP:Pyr  (periplasm) (SUCptspp)
   Phosphoenolpyruvate [cytosol] + Sucrose [periplasm] → Pyruvate [cytosol] + Sucrose 6-phosphate [cytosol]
   Genes: ECIAI39_2563 and ECIAI39_2574 and ECIAI39_2561 and ECIAI39_2562

260. Sulfoacetate transport via ABC system (periplasm) (SULFACabcpp)
   sulfoacetate [periplasm] + H2O [cytosol] + ATP [cytosol] → ADP [cytosol] + sulfoacetate [cytosol] + H+ [cytosol] + Phosphate [cytosol]
   Genes: ECIAI39_2211 and ECIAI39_2214 and ECIAI39_2213

261. D-tartrate transport via proton symport (3 H) (periplasm) (TARTt2_3pp)
   3 H+ [periplasm] + D-tartrate [periplasm] → D-tartrate [cytosol] + 3 H+ [cytosol]
   Genes: ECIAI39_4547

262. Thiol:disulfide reductase (DsbC) (TDSR1)
   protein disulfide isomerase II (oxidized) [periplasm] + fused thiol:disulfide interchange protein (reduced) [cytosol] → protein disulfide isomerase II (reduced) [periplasm] + fused thiol:disulfide interchange protein (oxidized) [cytosol]
   Genes: ECIAI39_3309 and ECIAI39_4601

263. Thiol:disulfide reductase (DsbG) (TDSR2)
   periplasmic disulfide isomerase/thiol-disulphide oxidase (oxidized) [periplasm] + fused thiol:disulfide interchange protein (reduced) [cytosol] → fused thiol:disulfide interchange protein (oxidized) [cytosol] + periplasmic disulfide isomerase/thiol-disulphide oxidase (reduced) [periplasm]
   Genes: ECIAI39_4601 and ECIAI39_0582

264. Thymidine transport in via proton symport (periplasm) (THMDt2pp)
   H+ [periplasm] + Thymidine [periplasm] → H+ [cytosol] + Thymidine [cytosol]
   Genes: ECIAI39_2539 or ECIAI39_3388

265. THMDt2rpp
   H+ [periplasm] + Thymidine [periplasm] ⇌ H+ [cytosol] + Thymidine [cytosol]
   Genes: ECIAI39_2548

266. Thiamine transport via ABC system (periplasm) (THMabcpp)
   H2O [cytosol] + Thiamin [periplasm] + ATP [cytosol] → ADP [cytosol] + Thiamin [cytosol] + H+ [cytosol] + Phosphate [cytosol]
   Genes: ECIAI39_0073 and ECIAI39_0072 and ECIAI39_0071

267. Thymine transport out via proton antiport (periplasm) (THYMt3pp)
   Thymine [cytosol] + H+ [periplasm] → Thymine [periplasm] + H+ [cytosol]

268. Trehalose transport via PEP:Pyr PTS (periplasm) (TREptspp), EC 2.7.1.69
   Trehalose [periplasm] + Phosphoenolpyruvate [cytosol] → alpha,alpha'-Trehalose 6-phosphate [cytosol] + Pyruvate [cytosol]
   Genes: ECIAI39_2563 and ECIAI39_2561 and ECIAI39_2562 and ECIAI39_4715

269. L-tryptophan reversible transport via proton symport (periplasm) (TRPt2rpp)
   H+ [periplasm] + L-Tryptophan [periplasm] ⇌ H+ [cytosol] + L-Tryptophan [cytosol]
   Genes: ECIAI39_3658 or ECIAI39_4313 or ECIAI39_1735 or ECIAI39_0112

270. L-tyrosine reversible transport via proton symport (periplasm) (TYRt2rpp)
   L-Tyrosine [periplasm] + H+ [periplasm] ⇌ L-Tyrosine [cytosol] + H+ [cytosol]
   Genes: ECIAI39_1735 or ECIAI39_1145 or ECIAI39_0112 or ECIAI39_0551

271. Uracil transport in via proton symport (periplasm) (URAt2pp)
   H+ [periplasm] + Uracil [periplasm] → Uracil [cytosol] + H+ [cytosol]
   Genes: ECIAI39_2638

272. URAt2rpp
   H+ [periplasm] + Uracil [periplasm] ⇌ H+ [cytosol] + Uracil [cytosol]
   Genes: ECIAI39_2149

273. Urea transport via facilitate diffusion (periplasm) (UREAtpp)
   Urea [periplasm] ⇌ Urea [cytosol]
   Genes: ECIAI39_3069

274. Uridine transport in via proton symport (periplasm) (URIt2pp)
   Uridine [periplasm] + H+ [periplasm] → Uridine [cytosol] + H+ [cytosol]
   Genes: ECIAI39_2539 or ECIAI39_3388

275. URIt2rpp
   H+ [periplasm] + Uridine [periplasm] ⇌ Uridine [cytosol] + H+ [cytosol]
   Genes: ECIAI39_2548

276. L-valine transport via ABC system (periplasm) (VALabcpp)
   ATP [cytosol] + H2O [cytosol] + L-Valine [periplasm] → ADP [cytosol] + L-Valine [cytosol] + Phosphate [cytosol] + H+ [cytosol]
   Genes: ECIAI39_3935 and ECIAI39_3936 and ECIAI39_3938 and ECIAI39_3941 and ECIAI39_3937

277. L-valine reversible transport via proton symport (periplasm) (VALt2rpp)
   H+ [periplasm] + L-Valine [periplasm] ⇌ L-Valine [cytosol] + H+ [cytosol]
   Genes: ECIAI39_0281 or (ECIAI39_2872 and ECIAI39_2871)

278. Xanthine transport in via proton symport (periplasm) (XANt2pp)
   Xanthine [periplasm] + H+ [periplasm] → Xanthine [cytosol] + H+ [cytosol]
   Genes: ECIAI39_4176 or ECIAI39_3297

279. Xanthine reversible transport (periplasm) (XANtpp)
   Xanthine [periplasm] ⇌ Xanthine [cytosol]

280. Xanthosine transport via proton symport (periplasm) (XTSNt2rpp)
   H+ [periplasm] + Xanthosine [periplasm] ⇌ H+ [cytosol] + Xanthosine [cytosol]
   Genes: ECIAI39_2548

281. L-xylulose transport in via proton symport (periplasm) (XYLUt2pp)
   H+ [periplasm] + L-Xylulose [periplasm] → L-Xylulose [cytosol] + H+ [cytosol]
   Genes: ECIAI39_4089 and ECIAI39_4090 and ECIAI39_4091

282. D-xylose transport via ABC system (periplasm) (XYLabcpp)
   H2O [cytosol] + ATP [cytosol] + D-Xylose [periplasm] → ADP [cytosol] + H+ [cytosol] + D-Xylose [cytosol] + Phosphate [cytosol]
   Genes: ECIAI39_4078 and ECIAI39_4079 and ECIAI39_4080

283. 4-hydroxy-L-threonine transport (4HTHRtrpp)
   H+ [periplasm] + 4-Hydroxy-L-threonine [periplasm] ⇌ H+ [cytosol] + 4-Hydroxy-L-threonine [cytosol]
   Genes: ECIAI39_3617

284. 1-deoxy-d-xyluose transport (DXYLUDtpp)
   H+ [periplasm] + 1-deoxy-D-xylulose [periplasm] → H+ [cytosol] + 1-deoxy-D-xylulose [cytosol]

285. N-Acetyl-D-galactosamine transport via PEP:Pyr PTS  (periplasm) (ACGALptspp)
   N-Acetyl-D-galactosamine [periplasm] + Phosphoenolpyruvate [cytosol] → Pyruvate [cytosol] + N Acetyl D galactosamine 6 phosphate [cytosol]
   Genes: ECIAI39_3632 and ECIAI39_3633 and ECIAI39_3634 and ECIAI39_3635 and ECIAI39_3636

286. L-arabinose transport via ABC system (periplasm) (ARBabcpp), EC 3.6.3.17
   ATP [cytosol] + H2O [cytosol] + L-Arabinose [periplasm] → ADP [cytosol] + H+ [cytosol] + L-Arabinose [cytosol] + Phosphate [cytosol]
   Genes: ECIAI39_1152 and ECIAI39_1153 and ECIAI39_1154

287. L-arabinose transport via proton symport (periplasm) (ARBt2rpp)
   H+ [periplasm] + L-Arabinose [periplasm] ⇌ L-Arabinose [cytosol] + H+ [cytosol]
   Genes: ECIAI39_3261

288. L-arabinose transport via proton antiport (periplasm) (ARBt3ipp)
   L-Arabinose [cytosol] + H+ [periplasm] → L-Arabinose [periplasm] + H+ [cytosol]
   Genes: ECIAI39_1824

289. Lysine/Cadaverine antiporter (periplasm) (CADVtpp)
   L-Lysine [periplasm] + H+ [periplasm] + 1,5-Diaminopentane [cytosol] → L-Lysine [cytosol] + 1,5-Diaminopentane [periplasm] + H+ [cytosol]
   Genes: ECIAI39_4561

290. L-lysine transport out via proton antiport (cytoplasm to periplasm) (LYSt3pp)
   H+ [periplasm] + L-Lysine [cytosol] → L-Lysine [periplasm] + H+ [cytosol]
   Genes: ECIAI39_3337

291. L-lysine transport via ABC system (periplasm) (LYSabcpp), EC 3.6.3.21
   ATP [cytosol] + L-Lysine [periplasm] + H2O [cytosol] → ADP [cytosol] + L-Lysine [cytosol] + H+ [cytosol] + Phosphate [cytosol]
   Genes: ECIAI39_2459 and ECIAI39_2456 and ECIAI39_2455 and ECIAI39_2457

292. L-lysine transport in via proton symport (periplasm) (LYSt2pp)
   L-Lysine [periplasm] + H+ [periplasm] → L-Lysine [cytosol] + H+ [cytosol]
   Genes: ECIAI39_2296

293. Citrate transport out via proton antiport (periplasm) (CITt3pp)
   H+ [periplasm] + Citrate [cytosol] → H+ [cytosol] + Citrate [periplasm]

294. Citrate transport via succinate antiport (periplasm) (CITt7pp)
   Citrate [periplasm] + Succinate [cytosol] → Succinate [periplasm] + Citrate [cytosol]
   Genes: ECIAI39_0588

295. Succinate transport via proton symport (2 H) (periplasm) (SUCCt2_2pp)
   2 H+ [periplasm] + Succinate [periplasm] → 2 H+ [cytosol] + Succinate [cytosol]
   Genes: ECIAI39_4031

296. Succinate:aspartate antiporter (periplasm) (SUCASPtpp)
   Succinate [cytosol] + L-Aspartate [periplasm] → Succinate [periplasm] + L-Aspartate [cytosol]
   Genes: ECIAI39_4603 or ECIAI39_4547 or ECIAI39_0597 Closed in the default model.

297. Succintate transport via proton symport (3 H) (periplasm) (SUCCt2_3pp)
   Succinate [periplasm] + 3 H+ [periplasm] → 3 H+ [cytosol] + Succinate [cytosol]
   Genes: ECIAI39_4547 or ECIAI39_4603

298. Succinate transport out via proton antiport (periplasm) (SUCCt3pp)
   H+ [periplasm] + Succinate [cytosol] → H+ [cytosol] + Succinate [periplasm]

299. Tartrate/succinate antiporter (periplasm) (TARTRt7pp)
   L-tartrate [periplasm] + Succinate [cytosol] ⇌ L-tartrate [cytosol] + Succinate [periplasm]
   Genes: ECIAI39_3559

300. Succinate:fumarate antiporter (periplasm) (SUCFUMtpp)
   Succinate [cytosol] + Fumarate [periplasm] → Succinate [periplasm] + Fumarate [cytosol]
   Genes: ECIAI39_4547 or ECIAI39_0597 or ECIAI39_4603 Closed in the default model.

301. Succinate:malate antiporter (periplasm) (SUCMALtpp)
   Succinate [cytosol] + L-Malate [periplasm] → Succinate [periplasm] + L-Malate [cytosol]
   Genes: ECIAI39_4603 or ECIAI39_4547 or ECIAI39_0597 Closed in the default model.

302. L-malate transport out via proton antiport (periplasm) (MALt3pp)
   H+ [periplasm] + L-Malate [cytosol] → H+ [cytosol] + L-Malate [periplasm]

303. Malate transport via proton symport (2 H) (periplasm) (MALt2_2pp)
   L-Malate [periplasm] + 2 H+ [periplasm] → L-Malate [cytosol] + 2 H+ [cytosol]
   Genes: ECIAI39_4031

304. Malate transport via proton symport (3 H) (periplasm) (MALt2_3pp)
   L-Malate [periplasm] + 3 H+ [periplasm] → L-Malate [cytosol] + 3 H+ [cytosol]
   Genes: ECIAI39_4547 or ECIAI39_4603

305. Succinate:D-tartrate antiporter (periplasm) (SUCTARTtpp)
   D-tartrate [periplasm] + Succinate [cytosol] → D-tartrate [cytosol] + Succinate [periplasm]
   Genes: ECIAI39_4547 Closed in the default model.

306. D-carnitine transport via ABC system (periplasm) (CRNDabcpp)
   ATP [cytosol] + H2O [cytosol] + D-Carnitine [periplasm] → ADP [cytosol] + H+ [cytosol] + D-Carnitine [cytosol] + Phosphate [cytosol]
   Genes: ECIAI39_2867 and ECIAI39_2868 and ECIAI39_2869

307. D-carnitine outward transport (H+ antiport) (CRNDt2rpp)
   H+ [periplasm] + D-Carnitine [periplasm] ⇌ H+ [cytosol] + D-Carnitine [cytosol]
   Genes: ECIAI39_4534

308. L-carnitine/D-carnitine antiporter (periplasm) (CRNt8pp)
   D-Carnitine [cytosol] + L-Carnitine [periplasm] → L-Carnitine [cytosol] + D-Carnitine [periplasm]
   Genes: ECIAI39_0041

309. L-cysteine export via ABC system (cytoplasm to periplasm) (CYSabc2pp), EC 3.6.3.21
   ATP [cytosol] + L-Cysteine [cytosol] + H2O [cytosol] → L-Cysteine [periplasm] + ADP [cytosol] + H+ [cytosol] + Phosphate [cytosol]
   Genes: ECIAI39_2264 and ECIAI39_2263

310. L-cysteine uptake via ABC system (periplasm) (CYSabcpp), EC 3.6.3.21
   ATP [cytosol] + H2O [cytosol] + L-Cysteine [periplasm] → L-Cysteine [cytosol] + ADP [cytosol] + H+ [cytosol] + Phosphate [cytosol]

311. L-cysteine export via facilitated transport (CYStpp)
   L-Cysteine [cytosol] → L-Cysteine [periplasm]
   Genes: ECIAI39_2786 or ECIAI39_1835

312. Formate transport via proton symport (uptake only, periplasm) (FORt2pp)
   H+ [periplasm] + Formate [periplasm] → Formate [cytosol] + H+ [cytosol]
   Genes: ECIAI39_2244 or ECIAI39_2632

313. Formate transport via diffusion (cytoplasm to periplasm) (FORtppi)
   Formate [cytosol] → Formate [periplasm]
   Genes: ECIAI39_2244 or ECIAI39_2632

314. Glutathione export via ABC system (cytoplasm to periplasm) (GTHRDabc2pp)
   ATP [cytosol] + H2O [cytosol] + Reduced glutathione [cytosol] → ADP [cytosol] + Reduced glutathione [periplasm] + Phosphate [cytosol] + H+ [cytosol]
   Genes: ECIAI39_2264 and ECIAI39_2263

315. Reduced glutathione via ABC system (periplasm) (GTHRDabcpp)
   ATP [cytosol] + Reduced glutathione [periplasm] + H2O [cytosol] → ADP [cytosol] + H+ [cytosol] + Reduced glutathione [cytosol] + Phosphate [cytosol]
   Genes: ECIAI39_0806 and ECIAI39_0807 and ECIAI39_0808 and ECIAI39_0809

316. Lactose transport via proton aniport (periplasm) (LCTSt3ipp)
   Lactose [cytosol] + H+ [periplasm] → Lactose [periplasm] + H+ [cytosol]
   Genes: ECIAI39_2310 or ECIAI39_1824

317. Lactose transport via proton symport (periplasm) (LCTStpp)
   Lactose [periplasm] + H+ [periplasm] ⇌ Lactose [cytosol] + H+ [cytosol]
   Genes: ECIAI39_0335

318. Melibiose transport in via symport (periplasm) (MELIBt2pp)
   H+ [periplasm] + Melibiose [periplasm] → Melibiose [cytosol] + H+ [cytosol]
   Genes: ECIAI39_4544

319. Melibiose transport in via antiport (periplasm) (MELIBt3ipp)
   Melibiose [cytosol] + H+ [periplasm] → H+ [cytosol] + Melibiose [periplasm]
   Genes: ECIAI39_1824

320. Spermidine transport via ABC system (periplasm) (SPMDabcpp), EC 3.6.3.31
   ATP [cytosol] + Spermidine [periplasm] + H2O [cytosol] → ADP [cytosol] + H+ [cytosol] + Phosphate [cytosol] + Spermidine [cytosol]
   Genes: ECIAI39_2034 and ECIAI39_2035 and ECIAI39_2036 and ECIAI39_2037

321. Spermidine transport out via proton antiport (periplasm) (SPMDt3pp)
   Spermidine [cytosol] + H+ [periplasm] → Spermidine [periplasm] + H+ [cytosol]
   Genes: ECIAI39_1459 and ECIAI39_1458

322. L-threonine transport via ABC system (periplasm) (THRabcpp)
   ATP [cytosol] + H2O [cytosol] + L-Threonine [periplasm] → ADP [cytosol] + L-Threonine [cytosol] + H+ [cytosol] + Phosphate [cytosol]
   Genes: ECIAI39_3935 and ECIAI39_3936 and ECIAI39_3938 and ECIAI39_3941 and ECIAI39_3937

323. L-threonine efflux transport via proton antiport (periplasm) (THRt2pp)
   H+ [periplasm] + L-Threonine [cytosol] → L-Threonine [periplasm] + H+ [cytosol]
   Genes: ECIAI39_0791 or ECIAI39_3186

324. L-threonine reversible transport via proton symport (periplasm) (THRt2rpp)
   H+ [periplasm] + L-Threonine [periplasm] ⇌ L-Threonine [cytosol] + H+ [cytosol]
   Genes: ECIAI39_3617

325. L-threonine  via sodium symport (periplasm) (THRt4pp)
   Sodium [periplasm] + L-Threonine [periplasm] → L-Threonine [cytosol] + Sodium [cytosol]
   Genes: ECIAI39_3586

326. D-arabinose transport via proton antiport (periplasm) (DARBt3ipp)
   D-Arabinose [cytosol] + H+ [periplasm] → D-Arabinose [periplasm] + H+ [cytosol]
   Genes: ECIAI39_1824

327. D-arabinose transport via proton symport (periplasm) (DARBt2rpp)
   D-Arabinose [periplasm] + H+ [periplasm] ⇌ D-Arabinose [cytosol] + H+ [cytosol]
   Genes: ECIAI39_3261

328. D-arabinose transport via ABC system (periplasm) (DARBabcpp)
   ATP [cytosol] + H2O [cytosol] + D-Arabinose [periplasm] → ADP [cytosol] + D-Arabinose [cytosol] + H+ [cytosol] + Phosphate [cytosol]
   Genes: ECIAI39_1152 and ECIAI39_1153 and ECIAI39_1154